AGORA2 Parabacteroides johnsonii DSM 18315: Propanoate metabolism
Organism: Parabacteroides johnsonii DSM 18315
5 reactions and 7 genes.
Reactions are grouped by the subsystem they have in other AGORA2 strains.

- Succinyl-CoA <=> (R)-methylmalonyl-CoA(5-) in the cytoplasm. Methylmalonyl-CoA mutase (EC 5.4.99.2), encoded by 537006.5.peg.2839 and 537006.5.peg.2840.
- (R)-methylmalonyl-CoA(5-) <=> (S)-methylmalonyl-CoA(5-) in the cytoplasm. methylmalonyl-CoA epimerase (EC 5.1.99.1), encoded by 537006.5.peg.2310.
- 2-Oxobutanoate + CoA => Formate + Propanoyl-CoA in the cytoplasm. 2-Oxobutanoate formate lyase (EC 2.3.1.54), encoded by 537006.5.peg.1778 or 537006.5.peg.656.
- phosphate + Propanoyl-CoA => CoA + Propanoyl phosphate in the cytoplasm. Phosphate acetyltransferase (EC 2.3.1.8), encoded by 537006.5.peg.188.
- ADP + Propanoyl phosphate <=> ATP + Propionate in the cytoplasm. Propionate kinase (EC 2.7.2.1), encoded by 537006.5.peg.187.

Genes: 537006.5.peg.2310, 537006.5.peg.2839, 537006.5.peg.2840, 537006.5.peg.1778, 537006.5.peg.656, 537006.5.peg.187, 537006.5.peg.188